L-tyrosine degradation III in Enterococcus faecalis
Subsystem of KB1 (AGStecher/OMM12-Resource), a genome-scale metabolic model of Enterococcus faecalis. It holds 22 reactions and 6 genes.

reaction | equation | compartment | EC | gene rule | PMID
L-Tryptophan:2-oxoglutarate aminotransferase | 2-Oxoglutarate + L-Tryptophan <-> L-Glutamate + Indolepyruvate | cytosol | 2.6.1.1, 2.6.1.57, 2.6.1.27 | QQR11606_1 or QQR12316_1 or QQR12649_1 | -
L-Phenylalanine:2-oxoglutarate aminotransferase | 2-Oxoglutarate + L-Phenylalanine <-> L-Glutamate + Phenylpyruvate | cytosol | 2.6.1.1, 2.6.1.57, 2.6.1.27 | QQR11606_1 or QQR12316_1 or QQR12649_1 | -
5-Hydroxy-L-tryptophan:2-oxoglutarate aminotransferase | 2-Oxoglutarate + 5-Hydroxy-L-tryptophan <-> L-Glutamate + 5-Hydroxyindolepyruvate | cytosol | 2.6.1.1, 2.6.1.57, 2.6.1.27 | QQR11606_1 or QQR12316_1 or QQR12649_1 | -
L-phenylalanine:pyruvate aminotransferase | Pyruvate + L-Phenylalanine <-> L-Alanine + Phenylpyruvate | cytosol | 2.6.1.58 | - | -
L-tyrosine:pyruvate aminotransferase | Pyruvate + L-Tyrosine <-> L-Alanine + p-hydroxyphenylpyruvate | cytosol | 2.6.1.58 | - | -
Ethanol:NAD+ oxidoreductase | NAD + Ethanol <-> H+ + NADH + Acetaldehyde | cytosol | 1.1.1.1 | QQR11613_1 | -
Glycerol:NAD+ oxidoreductase | NAD + Glycerol <-> H+ + NADH + D-Glyceraldehyde | cytosol | 1.1.1.1 | QQR11613_1 or QQR13436_1 or QQR13508_1 | -
Retinol:NAD+ oxidoreductase | NAD + Retinol <-> H+ + NADH + Retinal | cytosol | 1.1.1.1 | QQR11613_1 | -
Propane-1,3-diol:NAD+ 1-oxidoreductase | H+ + NADH + Propanal <-> NAD + Optal | cytosol | 1.1.1.1 | QQR11613_1 | -
Phenylethylalcohol:NAD+ oxidoreductase | NAD + 2-phenylethanol <-> H+ + NADH + alpha-Tolualdehyde | cytosol | 1.1.1.1 | QQR11613_1 | -
4-Hydroxyphenylethanol:NAD+ oxidoreductase | NAD + Tyrosol <-> H+ + NADH + 4-Hydroxyphenylacetaldehyde | cytosol | 1.1.1.1 | QQR11613_1 | -
rxn03282 | NAD + 5beta-Cholestane-3alpha,7alpha,26-triol <-> H+ + NADH + 3alpha,7alpha-Dihydroxy-5beta-cholestan-26-al | cytosol | 1.1.1.1 | QQR11613_1 | -
3,4-Dihydroxyphenylethyleneglycol:NAD+ oxidoreductase | NAD + 3,4-Dihydroxyphenylethyleneglycol <-> H+ + NADH + 3,4-Dihydroxymandelaldehyde | cytosol | 1.1.1.1 | QQR11613_1 | -
3-Methylbutanol:NAD(P) oxidoreductase | NAD + Isoamyl alcohol <-> H+ + NADH + 3-Methylbutanal | cytosol | 1.1.1.1 | QQR11613_1 | -
1-hydroxymethylnaphthalene:NAD+ oxidoreductase | NAD + 1-Naphthalenemethanol <-> H+ + NADH + 1-Naphthaldehyde | cytosol | 1.1.1.1 | QQR11613_1 | -
(2-naphthyl)methanol:NAD+ oxidoreductase | NAD + (2-Naphthyl)methanol <-> H+ + NADH + 2-Naphthaldehyde | cytosol | 1.1.1.1 | QQR11613_1 | -
Trichloroethanol:NAD+ oxidoreductase | H+ + NADH + Chloral hydrate -> H2O + NAD + Trichloroethanol | cytosol | 1.1.1.1 | QQR11613_1 | -
alcophosphamide:NAD+ oxidoreductase | H+ + NADH + Aldophosphamide <-> NAD + Alcophosphamide | cytosol | 1.1.1.1 | QQR11613_1 | -
2-phenyl-1,3-propanediol monocarbamate:NAD+ oxidoreductase | NAD + 2-Phenyl-1,3-propanediol monocarbamate <-> H+ + NADH + 3-Carbamoyl-2-phenylpropionaldehyde | cytosol | 1.1.1.1 | QQR11613_1 | -
4-hydroxy-5-phenyltetrahydro-1,3-oxazin-2-one:NAD+ oxidoreductase | NAD + 4-Hydroxy-5-phenyltetrahydro-1,3-oxazin-2-one <-> H+ + NADH + 5-Phenyl-1,3-oxazinane-2,4-dione | cytosol | 1.1.1.1 | QQR11613_1 | -
trans-3-Chloro-2-propene-1-ol:NAD+ oxidoreductase | NAD + trans-3-Chloro-2-propene-1-ol <-> H+ + NADH + 3-Chloroallyl aldehyde | cytosol | 1.1.1.1 | QQR11613_1 | -
cis-3-Chloro-2-propene-1-ol:NAD+ oxidoreductase | NAD + cis-3-Chloro-2-propene-1-ol <-> H+ + NADH + cis-3-Chloroallyl aldehyde | cytosol | 1.1.1.1 | QQR11613_1 | -